One subsystem of Path2Models BMID000000142376, a genome-scale metabolic model of Staphylococcus aureus (strain ECT-R 2): 43 reactions and 46 genes.
The model assigns no subsystems; reactions are grouped by the KEGG pathway of their KEGG reaction, so a group may be only a fragment of its pathway. Arrows are two-way because the pipeline did not curate directions.

- D-fructofuranose 1,6-bisphosphate(4-) ⇌ D-glyceraldehyde 3-phosphate + glycerone phosphate in the intracellular. D-fructose-1,6-bisphosphate D-glyceraldehyde-3-phosphate-lyase (glycerone-phosphate-forming) (EC 4.1.2.13), encoded by ECTR2_1981 or ECTR2_2460.
- H(+) + NADH(2-) + 3-phosphonato-D-glyceroyl phosphate(4-) ⇌ D-glyceraldehyde 3-phosphate + NAD(+) + phosphate in the intracellular. D-glyceraldehyde-3-phosphate:NAD+ oxidoreductase (phosphorylating) (EC 1.2.1.12, 1.2.1.13, 1.2.1.59), encoded by ECTR2_1527 or ECTR2_723.
- glycerone phosphate ⇌ D-glyceraldehyde 3-phosphate in the intracellular. D-glyceraldehyde-3-phosphate aldose-ketose-isomerase (EC 5.3.1.1), encoded by ECTR2_725.
- H(+) + 3-phosphonato-D-glyceroyl phosphate(4-) + NADPH ⇌ NADP(+) + D-glyceraldehyde 3-phosphate + phosphate in the intracellular. D-glyceraldehyde-3-phosphate:NADP+ oxidoreductase (phosphorylating) (EC 1.2.1.13, 1.2.1.59), encoded by ECTR2_1527 or ECTR2_723.
- H(+) + NADPH + acetaldehyde ⇌ ethanol + NADP(+) in the intracellular. Ethanol:NADP+ oxidoreductase (EC 1.1.1.1, 1.1.1.184, 1.1.1.191, 1.1.1.2, 1.1.1.21, 1.1.1.215, 1.1.1.263, 1.1.1.265, 1.1.1.283, 1.1.1.71, 1.1.1.72, 1.1.1.79, 1.1.1.91), encoded by ECTR2_105 or ECTR2_558.
- H(+) + NADH(2-) + acetaldehyde ⇌ ethanol + NAD(+) in the intracellular. ethanol:NAD+ oxidoreductase (EC 1.1.1.1, 1.1.1.6, 1.1.1.71, 1.1.1.78), encoded by ECTR2_105 or ECTR2_558.
- 2 H(+) + 2 ferrocytochrome c + acetaldehyde ⇌ 2 ferricytochrome c + ethanol in the intracellular. ethanol:cytochrome c oxidoreductase (EC 1.1.2.8), encoded by ECTR2_105 or ECTR2_558.
- 2 H(+) + 2 a reduced cytochrome cL + acetaldehyde ⇌ ethanol + 2 Cytochrome cL in the intracellular. ethanol:cytochrome c oxidoreductase (EC 1.1.2.7), encoded by ECTR2_105 or ECTR2_558.
- H(+) + NADH(2-) + pyruvate ⇌ (S)-lactate + NAD(+) in the intracellular. (S)-Lactate:NAD+ oxidoreductase (EC 1.1.1.27), encoded by ECTR2_201 or ECTR2_2456.
- H(+) + NADH(2-) + Enzyme N6-(lipoyl)lysine ⇌ dihydrolipoylprotein + NAD(+) in the intracellular. enzyme N6-(dihydrolipoyl)lysine:NAD+ oxidoreductase (EC 1.8.1.4), encoded by ECTR2_1370 or ECTR2_951 or ECTR2_1145 or ECTR2_1146 or ECTR2_1269 or ECTR2_1270 or ECTR2_1367 or ECTR2_1368 or ECTR2_1369 or ECTR2_948 or ECTR2_949 or ECTR2_950.
- dihydrolipoylprotein + acetyl-CoA(4-) ⇌ CoA + [Dihydrolipoyllysine-residue acetyltransferase] S-acetyldihydrolipoyllysine in the intracellular. acetyl-CoA:enzyme N6-(dihydrolipoyl)lysine S-acetyltransferase (EC 2.3.1.12), encoded by ECTR2_950 or ECTR2_1370 or ECTR2_948 or ECTR2_949 or ECTR2_951.
- H(+) + [Dihydrolipoyllysine-residue acetyltransferase] S-acetyldihydrolipoyllysine + Thiamine diphosphate ⇌ 2-Hydroxyethyl-ThPP + Enzyme N6-(lipoyl)lysine in the intracellular. R03270 (EC 1.2.4.1), encoded by ECTR2_948 or ECTR2_949 or ECTR2_1370 or ECTR2_950 or ECTR2_951.
- H(+) + H(+) + pyruvate + Thiamine diphosphate ⇌ CO(2) + 2-Hydroxyethyl-ThPP in the intracellular. pyruvate:thiamin diphosphate acetaldehydetransferase (decarboxylating) (EC 1.2.4.1, 2.2.1.6, 4.1.1.1), encoded by ECTR2_948 or ECTR2_949 or ECTR2_1905 or ECTR2_1906 or ECTR2_2068 or ECTR2_1370 or ECTR2_950 or ECTR2_951.
- CO(2) + ADP + phosphoenolpyruvate ⇌ ATP + oxaloacetate in the intracellular. ATP:oxaloacetate carboxy-lyase (transphosphorylating;phosphoenolpyruvate-forming) (EC 4.1.1.49), encoded by ECTR2_1626.
- H(+) + oxaloacetate + GTP ⇌ CO(2) + GDP(2-) + phosphoenolpyruvate in the intracellular. GTP:oxaloacetate carboxy-lyase (adding GTP;phosphoenolpyruvate-forming) (EC 4.1.1.32), encoded by ECTR2_1626.
- H(+) + CO(2) + reduced ferredoxin + acetyl-CoA(4-) ⇌ CoA + oxidized ferredoxin + pyruvate in the intracellular. pyruvate:ferredoxin 2-oxidoreductase (CoA-acetylating) (EC 1.2.7.-, 1.2.7.1), encoded by ECTR2_1370 or ECTR2_186 or ECTR2_948 or ECTR2_949 or ECTR2_950 or ECTR2_951.
- pyruvate + ATP ⇌ H(+) + ADP + phosphoenolpyruvate in the intracellular. ATP:pyruvate 2-O-phosphotransferase (EC 2.7.1.40), encoded by ECTR2_1537 or ECTR2_1321.
- H2O + phosphoenolpyruvate ⇌ 2-phospho-D-glycerate in the intracellular. 2-phospho-D-glycerate hydro-lyase (phosphoenolpyruvate-forming) (EC 4.2.1.11), encoded by ECTR2_727.
- 3-phospho-D-glycerate ⇌ 2-phospho-D-glycerate in the intracellular. 2-Phospho-D-glycerate 2,3-phosphomutase (EC 5.4.2.1, 5.4.2.4), encoded by ECTR2_2275 or ECTR2_336 or ECTR2_726 or ECTR2_751.
- H(+) + CO(2) + phosphoenolpyruvate + IDP ⇌ ITP(3-) + oxaloacetate in the intracellular. ITP:oxaloacetate carboxy-lyase (adding ITP; phosphoenolpyruvate-forming) (EC 4.1.1.32, 4.1.1.49), encoded by ECTR2_1626.
- H(+) + D-fructofuranose 1,6-bisphosphate(4-) + ADP ⇌ ATP + beta-D-fructofuranose 6-phosphate(2-) in the intracellular. ATP:D-fructose-6-phosphate 1-phosphotransferase (EC 2.7.1.11), encoded by ECTR2_1538 or ECTR2_2368.
- H2O + D-fructofuranose 1,6-bisphosphate(4-) ⇌ beta-D-fructofuranose 6-phosphate(2-) + phosphate in the intracellular. D-Fructose-1,6-bisphosphate 1-phosphohydrolase (EC 3.1.3.11), encoded by ECTR2_2368 or ECTR2_1538.
- beta-D-fructofuranose 6-phosphate(2-) ⇌ alpha-D-glucose 6-phosphate(2-) in the intracellular. alpha-D-Glucose 6-phosphate ketol-isomerase (EC 5.3.1.9), encoded by ECTR2_818.
- 2 H(+) + alpha-D-glucose 6-phosphate(2-) + Protein histidine ⇌ D-glucopyranose + Protein N(pi)-phospho-L-histidine in the intracellular. Protein-N(pai)-phosphohistidine:sugar N(pai)-phosphotransferase (EC 2.7.1.69), encoded by ECTR2_1278 or ECTR2_203.
- 2 H(+) + arbutin 6-phosphate + Protein histidine ⇌ hydroquinone O-beta-D-glucopyranoside + Protein N(pi)-phospho-L-histidine in the intracellular. Protein-N(pai)-phosphohistidine:sugar N(pai)-phosphotransferase (EC 2.7.1.69), encoded by ECTR2_1278 or ECTR2_2182.
- 2 H(+) + salicin-6-phosphate + Protein histidine ⇌ salicin + Protein N(pi)-phospho-L-histidine in the intracellular. Protein-N(pai)-phosphohistidine:sugar N(pai)-phosphotransferase (EC 2.7.1.69), encoded by ECTR2_1278.
- alpha-D-glucose 6-phosphate(2-) ⇌ alpha-D-glucose 1-phosphate(2-) in the intracellular. alpha-D-Glucose 1-phosphate 1,6-phosphomutase (EC 5.4.2.10, 5.4.2.2, 5.4.2.5, 5.4.2.6, 5.4.2.8), encoded by ECTR2_2347.
- alpha-D-glucose 6-phosphate(2-) ⇌ beta-D-glucose 6-phosphate(2-) in the intracellular. alpha-D-Glucose 6-phosphate ketol-isomerase (EC 5.1.3.15, 5.3.1.9), encoded by ECTR2_818.
- beta-D-fructofuranose 6-phosphate(2-) ⇌ beta-D-glucose 6-phosphate(2-) in the intracellular. D-glucose-6-phosphate aldose-ketose-isomerase (EC 5.3.1.9), encoded by ECTR2_818.
- H(+) + beta-D-glucose 6-phosphate(2-) + ADP ⇌ beta-D-glucose + ATP in the intracellular. ATP:beta-D-glucose 6-phosphotransferase (EC 2.7.1.1, 2.7.1.2), encoded by ECTR2_1398.
- beta-D-glucose ⇌ alpha-D-glucose in the intracellular. D-glucose 1-epimerase (EC 5.1.3.3), encoded by ECTR2_2199.
- H(+) + alpha-D-glucose 6-phosphate(2-) + ADP ⇌ ATP + alpha-D-glucose in the intracellular. ATP:alpha-D-glucose 6-phosphotransferase (EC 2.7.1.1, 2.7.1.2), encoded by ECTR2_1398.
- H2O + alpha-D-glucose 6-phosphate(2-) ⇌ phosphate + alpha-D-glucose in the intracellular. alpha-D-Glucose 6-phosphate phosphohydrolase (EC 3.1.3.9), encoded by ECTR2_1398.
- an oligophosphate + alpha-D-glucose ⇌ an oligophosphate + alpha-D-glucose 6-phosphate(2-) in the intracellular. Polyphosphate:D-glucose 6-phosphotransferase (EC 2.7.1.63), encoded by ECTR2_1398.
- beta-D-glucose + an oligophosphate ⇌ an oligophosphate + beta-D-glucose 6-phosphate(2-) in the intracellular. Polyphosphate:D-glucose 6-phosphotransferase (EC 2.7.1.63), encoded by ECTR2_1398.
- H2O + arbutin 6-phosphate ⇌ hydroquinone + beta-D-glucose 6-phosphate(2-) in the intracellular. Arbutin 6-phosphate glucohydrolase (EC 3.2.1.86), encoded by ECTR2_227.
- H2O + salicin-6-phosphate ⇌ salicyl alcohol + beta-D-glucose 6-phosphate(2-) in the intracellular. Salicin 6-phosphate glucohydrolase (EC 3.2.1.86), encoded by ECTR2_227.
- H(+) + AMP + beta-D-glucose 6-phosphate(2-) ⇌ beta-D-glucose + ADP in the intracellular. ADP:D-glucose 6-phosphotransferase (EC 2.7.1.147), encoded by ECTR2_1398.
- H(+) + AMP + alpha-D-glucose 6-phosphate(2-) ⇌ ADP + alpha-D-glucose in the intracellular. ADP:D-glucose 6-phosphotransferase (EC 2.7.1.147), encoded by ECTR2_1398.
- H(+) + AMP + D-fructofuranose 1,6-bisphosphate(4-) ⇌ ADP + beta-D-fructofuranose 6-phosphate(2-) in the intracellular. ADP:D-fructose-6-phosphate 1-phosphotransferase (EC 2.7.1.146), encoded by ECTR2_1538 or ECTR2_2368.
- 3-phosphonato-D-glyceroyl phosphate(4-) + ADP ⇌ 3-phospho-D-glycerate + ATP in the intracellular. ATP:3-phospho-D-glycerate 1-phosphotransferase (EC 2.7.2.3), encoded by ECTR2_724.
- diphosphate(3-) + AMP + acetyl-CoA(4-) ⇌ CoA + acetate + ATP in the intracellular. Acetate:CoA ligase (AMP-forming) (EC 6.2.1.1), encoded by ECTR2_1573 or ECTR2_2462.
- CoA + acetate + ATP ⇌ acetyl-CoA(4-) + ADP + phosphate in the intracellular. Acetate:CoA ligase (ADP-forming) (EC 6.2.1.13), encoded by ECTR2_1573 or ECTR2_2462.

Genes: ECTR2_1981, ECTR2_2460, ECTR2_105, ECTR2_558, ECTR2_948, ECTR2_949, ECTR2_1905, ECTR2_1906, ECTR2_2068, ECTR2_1370, ECTR2_950, ECTR2_951, ECTR2_201, ECTR2_2456, ECTR2_1537, ECTR2_1321, ECTR2_727, ECTR2_2275, ECTR2_336, ECTR2_726, ECTR2_751, ECTR2_1527, ECTR2_723, ECTR2_725, ECTR2_1538, ECTR2_2368, ECTR2_1278, ECTR2_203, ECTR2_818, ECTR2_2347, ECTR2_1398, ECTR2_2199, ECTR2_1145, ECTR2_1146, ECTR2_1269, ECTR2_1270, ECTR2_1367, ECTR2_1368, ECTR2_1369, ECTR2_724, ECTR2_2182, ECTR2_227, ECTR2_1626, ECTR2_1573, ECTR2_2462, ECTR2_186

Subsystem: Glycolysis / Gluconeogenesis